# Lysine biosynthesis - Methanosarcina barkeri 227
KEGG pathway mbar00300
Organism: Methanosarcina barkeri 227 (Prokaryotes > Archaea > Methanobacteriota > Methanosarcina)
Genes are placed on KEGG's reference pathway by orthology. The organism may not use every step.
Class: Metabolism > Amino acid metabolism

Lysine biosynthesis, DAP aminotransferase pathway, aspartate => lysine (module M00527, partly present):
1) L-Aspartate => 4-Phospho-L-aspartate. ATP + L-Aspartate <=> ADP + 4-Phospho-L-aspartate (R00480, EC 2.7.2.4). Catalysed by aspartate kinase: MSBR2_2245.
2) 4-Phospho-L-aspartate => L-Aspartate 4-semialdehyde. L-Aspartate 4-semialdehyde + Orthophosphate + NADP+ <=> 4-Phospho-L-aspartate + NADPH + H+ (R02291, EC 1.2.1.11). Catalysed by aspartate-semialdehyde dehydrogenase: MSBR2_2094.
3) L-Aspartate 4-semialdehyde => (2S,4S)-4-Hydroxy-2,3,4,5-tetrahydrodipicolinate. L-Aspartate 4-semialdehyde + Pyruvate <=> (2S,4S)-4-Hydroxy-2,3,4,5-tetrahydrodipicolinate + H2O (R10147, EC 4.3.3.7). Catalysed by 4-hydroxy-tetrahydrodipicolinate synthase: MSBR2_3362.
4) (2S,4S)-4-Hydroxy-2,3,4,5-tetrahydrodipicolinate => 2,3,4,5-Tetrahydrodipicolinate. 2,3,4,5-Tetrahydrodipicolinate + NAD+ + H2O <=> (2S,4S)-4-Hydroxy-2,3,4,5-tetrahydrodipicolinate + NADH + H+ (R04198, EC 1.17.1.8). Catalysed by 4-hydroxy-tetrahydrodipicolinate reductase: MSBR2_3361. Alternatively: 2,3,4,5-Tetrahydrodipicolinate + NADP+ + H2O <=> (2S,4S)-4-Hydroxy-2,3,4,5-tetrahydrodipicolinate + NADPH + H+ (R04199, EC 1.17.1.8). Catalysed by 4-hydroxy-tetrahydrodipicolinate reductase: MSBR2_3361.
5) 2,3,4,5-Tetrahydrodipicolinate <=> LL-2,6-Diaminoheptanedioate. LL-2,6-Diaminoheptanedioate + 2-Oxoglutarate <=> 2,3,4,5-Tetrahydrodipicolinate + L-Glutamate + H2O (R07613, EC 2.6.1.83). Catalysed by LL-diaminopimelate aminotransferase: MSBR2_1119.
6) LL-2,6-Diaminoheptanedioate <=> meso-2,6-Diaminoheptanedioate. Reaction R02735. No gene is listed for this step.
7) meso-2,6-Diaminoheptanedioate => L-Lysine. meso-2,6-Diaminoheptanedioate <=> L-Lysine + CO2 (R00451, EC 4.1.1.20). Catalysed by diaminopimelate decarboxylase: MSBR2_2873.

Further reactions:
2-Oxoglutarate + Acetyl-CoA => (R)-2-Hydroxybutane-1,2,4-tricarboxylate. Acetyl-CoA + H2O + 2-Oxoglutarate <=> (R)-2-Hydroxybutane-1,2,4-tricarboxylate + CoA (R00271, EC 2.3.3.14). Catalysed by methanogen homocitrate synthase: MSBR2_0170.
(R)-2-Hydroxybutane-1,2,4-tricarboxylate <=> (Z)-But-1-ene-1,2,4-tricarboxylate. (R)-2-Hydroxybutane-1,2,4-tricarboxylate <=> (Z)-But-1-ene-1,2,4-tricarboxylate + H2O (R03444, EC 4.2.1.114). Catalysed by methanogen homoaconitase large subunit: MSBR2_1672; methanogen homoaconitase small subunit: MSBR2_2666, MSBR2_1054.
(Z)-But-1-ene-1,2,4-tricarboxylate <=> Homoisocitrate. Homoisocitrate <=> (Z)-But-1-ene-1,2,4-tricarboxylate + H2O (R04371, EC 4.2.1.114). Catalysed by methanogen homoaconitase large subunit: MSBR2_1672; methanogen homoaconitase small subunit: MSBR2_2666, MSBR2_1054.
Homoisocitrate <=> 2-Oxoadipate. Homoisocitrate + NAD+ <=> 2-Oxoadipate + CO2 + NADH + H+ (R01934, EC 1.1.1.87). Catalysed by methanogen homoisocitrate dehydrogenase: MSBR2_2662.
N-Succinyl-2-L-amino-6-oxoheptanedioate <=> N-Succinyl-LL-2,6-diaminoheptanedioate. N-Succinyl-LL-2,6-diaminoheptanedioate + 2-Oxoglutarate <=> N-Succinyl-2-L-amino-6-oxoheptanedioate + L-Glutamate (R04475, EC 2.6.1.17). Catalysed by acetylornithine/N-succinyldiaminopimelate aminotransferase: MSBR2_2256, MSBR2_0538.
L-Lysine <=> (2R,3R)-3-Methylornithine (R10010, EC 5.4.99.58). Catalysed by methylornithine synthase: MSBR2_2225.
(2R,3R)-3-Methylornithine + L-Lysine => (2R,3R)-3-Methylornithinyl-N6-lysine. L-Lysine + (2R,3R)-3-Methylornithine + ATP <=> (2R,3R)-3-Methylornithinyl-N6-lysine + Products of ATP breakdown (R10011, EC 6.3.2.59). Catalysed by 3-methylornithine--L-lysine ligase: MSBR2_2224.
(2R,3R)-3-Methylornithinyl-N6-lysine => (2R,3R)-3-Methylglutamyl-5-semialdehyde-N6-lysine. (2R,3R)-3-Methylornithinyl-N6-lysine + NAD+ + H2O <=> (2R,3R)-3-Methylglutamyl-5-semialdehyde-N6-lysine + Ammonia + NADH + H+ (R10012, EC 1.4.1.-). Catalysed by 3-methylornithyl-N6-L-lysine dehydrogenase: MSBR2_2223.
L-Homoserine <=> L-Aspartate 4-semialdehyde. L-Homoserine + NAD+ <=> L-Aspartate 4-semialdehyde + NADH + H+ (R01773, EC 1.1.1.3). Catalysed by homoserine dehydrogenase: MSBR2_1390.
L-Homoserine <=> L-Aspartate 4-semialdehyde. L-Homoserine + NADP+ <=> L-Aspartate 4-semialdehyde + NADPH + H+ (R01775, EC 1.1.1.3). Catalysed by homoserine dehydrogenase: MSBR2_1390.

Modules complete in this genome:
2-Oxocarboxylic acid chain extension, 2-oxoglutarate => 2-oxoadipate => 2-oxopimelate => 2-oxosuberate (M00608)
